AGORA2 Cutibacterium acnes ATCC 11828: Phenylalanine metabolism
Organism: Cutibacterium acnes ATCC 11828
14 reactions and 20 genes.

reaction | equation | compartment | EC | gene rule | PMID
3-deoxy-D-arabino-heptulosonate 7-phosphate synthetase | D-Erythrose 4-phosphate + Water + Phosphoenolpyruvate => 2-Dehydro-3-deoxy-D-arabino-heptonate 7-phosphate + hydrogenphosphate | cytosol | 4.1.2.15 | unknown genes and TIIST44_RS10685 | -
3-dehydroquinate synthase | 2-Dehydro-3-deoxy-D-arabino-heptonate 7-phosphate => 3-Dehydroquinate + hydrogenphosphate | cytosol | 4.2.3.4 | WP_002513529.1 or WP_014604152.1 or WP_002512667.1 or TIIST44_RS08595 | -
3-dehydroquinate dehydratase, irreversible | 3-Dehydroquinate => 3-Dehydroshikimate + Water | cytosol | 4.2.1.10 | TIIST44_RS01255 or WP_002514685.1 | -
shikimate dehydrogenase | 3-Dehydroshikimate + proton + Nicotinamide adenine dinucleotide phosphate - reduced <=> Nicotinamide adenine dinucleotide phosphate + Shikimate | cytosol | 1.1.1.25 | TIIST44_RS08610 or WP_002513532.1 | -
shikimate kinase | ATP + Shikimate => ADP + proton + Shikimate 5-phosphate | cytosol | 2.7.1.71 | 1091045.3.1790_1.peg | -
3-phosphoshikimate 1-carboxyvinyltransferase | Phosphoenolpyruvate + Shikimate 5-phosphate <=> 5-O-(1-Carboxyvinyl)-3-phosphoshikimate + hydrogenphosphate | cytosol | 2.5.1.19 | 1091045.3.1698_6.peg | -
chorismate synthase | 5-O-(1-Carboxyvinyl)-3-phosphoshikimate => chorismate + hydrogenphosphate | cytosol | 4.2.3.5 | 1091045.3.1791_9.peg | -
chorismate mutase | chorismate => Prephenate | cytosol | 5.4.99.5 | 1091045.3.345_10.peg | -
L-arogenate:2-oxoglutarate aminotransferase | L-Arogenate + Oxaloacetate <=> L-aspartate + Prephenate | cytosol | 2.6.1.57 | 1091045.3.1820_20.peg or 1091045.3.984_17.peg or 1091045.3.985_17.peg | -
2-hydroxy-6-ketonona-2,4-dienedioic acid hydrolase | Water + 2-Hydroxy-6-oxonona-2,4-diene-1,9-dioate => proton + 2-Oxopent-4-enoate + Succinate | cytosol | 3.7.1.- | TIIST44_RS06750 | -
2-hydroxy-6-ketononotrienedioate hydrolase | Water + 2-hydroxy-6-ketononatrienedioate => Fumarate + proton + 2-Oxopent-4-enoate | cytosol | 3.7.1.14 | TIIST44_RS06750 | -
Phenylalanine Transaminase | 2-Oxoglutarate + L-phenylalanine <=> L-glutamate + keto-phenylpyruvate | cytosol | 2.6.1.1, 2.6.1.42, 2.6.1.5, 2.6.1.57, 2.6.1.58, 2.6.1.9 | 1091045.3.1820_20.peg or 1091045.3.984_17.peg or 1091045.3.985_17.peg | -
Phenylpyruvate:Oxygen Oxidoreductase (Hydroxylating, Decarboxylating) | O2 + keto-phenylpyruvate => 2-Hydroxyphenylacetate + Carbon dioxide | cytosol | 1.13.11.27 | TIIST44_RS06510 or TIIST44_RS06510 | -
L-Phenylalanine ammonia-lyase | L-phenylalanine <=> trans-Cinnamate + Ammonium | cytosol | - | WP_002514604.1 or TIIST44_RS03565 | -

Genes: 1091045.3.345_10.peg, 1091045.3.1791_9.peg, TIIST44_RS10685, WP_002513529.1, WP_014604152.1, WP_002512667.1, TIIST44_RS08595, TIIST44_RS01255, WP_002514685.1, TIIST44_RS06750, 1091045.3.1820_20.peg, 1091045.3.984_17.peg, 1091045.3.985_17.peg, TIIST44_RS06510, 1091045.3.1698_6.peg, WP_002514604.1, TIIST44_RS03565, TIIST44_RS08610, WP_002513532.1, 1091045.3.1790_1.peg